One subsystem of Aliivibrio_salmonicida_A_A25_bc69_testmultiplegenomes (TheMEMOLab/SalmonMicrobialGenomeAtlas_SMGA), a genome-scale metabolic model of Aliivibrio salmonicida: 7 reactions and 6 genes.
The model file names no subsystems; reactions are grouped by the subsystem or pathway that their identifiers have in BiGG, VMH, KEGG or MetaCyc, so a group may be only a fragment of its pathway.

1. cellobiose glucohydrolase, EC 3.2.1.21, 3.2.1.74
   H2O + Cellobiose => 2 D-Glucose  (cytosol)
   Genes: Aliivibrio_salmonicida_A_A25_bc69__testmultiplegenomes.RAST.CDS.1681

2. alpha alpha Trehalose 6 phosphate phosphoglucohydrolase, EC 3.2.1.122, 3.2.1.93
   H2O + Alpha,alpha'-Trehalose 6-phosphate <=> D-Glucose + D-Glucose 6-phosphate  (cytosol)
   Genes: Aliivibrio_salmonicida_A_A25_bc69__testmultiplegenomes.RAST.CDS.3108

3. Maltose phosphate 1 beta D glucosyltransferase, EC 2.4.1.8
   Phosphate + Maltose <=> D-Glucose + Beta D Glucose 1 phosphate  (cytosol)
   Genes: Aliivibrio_salmonicida_A_A25_bc69__testmultiplegenomes.RAST.CDS.4280

4. Amylomaltase maltotriose, EC 2.4.1.25, 2.4.1.8, 3.2.1.20
   Maltose + Maltotriose <=> D-Glucose + Maltotetraose  (cytosol)
   Genes: Aliivibrio_salmonicida_A_A25_bc69__testmultiplegenomes.RAST.CDS.4281 or Aliivibrio_salmonicida_A_A25_bc69__testmultiplegenomes.RAST.CDS.4282

5. Amylomaltase maltotetraose, EC 2.4.1.25, 2.4.1.8, 3.2.1.20
   Maltose + Maltotetraose <=> D-Glucose + Maltopentaose  (cytosol)
   Genes: Aliivibrio_salmonicida_A_A25_bc69__testmultiplegenomes.RAST.CDS.4282 or Aliivibrio_salmonicida_A_A25_bc69__testmultiplegenomes.RAST.CDS.4281

6. Amylomaltase maltopentaose, EC 2.4.1.25, 2.4.1.8, 3.2.1.20
   Maltose + Maltopentaose <=> D-Glucose + Maltohexaose  (cytosol)
   Genes: Aliivibrio_salmonicida_A_A25_bc69__testmultiplegenomes.RAST.CDS.4281 or Aliivibrio_salmonicida_A_A25_bc69__testmultiplegenomes.RAST.CDS.4282

7. ATP alpha D glucose 1 phosphate adenylyltransferase, EC 2.7.7.27
   ATP + D-Glucose 1-phosphate => Diphosphate + ADPglucose  (cytosol)
   Genes: Aliivibrio_salmonicida_A_A25_bc69__testmultiplegenomes.RAST.CDS.4285

Subsystem: Starch and sucrose metabolism